Morganella_morganii_subsp_morganii_KT (opencobra/cobratoolbox): Biotin metabolism
Organism: Morganella morganii
17 reactions and 12 genes.

- L-alanine + H+ + Pimeloyl-CoA ⇌ 8-Amino-7-oxononanoate + CO2 + CoA in the cytosol. 8-amino-7-oxononanoate synthase (EC 2.3.1.47), encoded by g.24411.CDS.461.
- 8-Amino-7-oxononanoate + S-Adenosyl-L-methionine ⇌ S-Adenosyl-4-methylthio-2-oxobutanoate + 7,8-Diaminononanoate in the cytosol. adenosylmethionine-8-amino-7-oxononanoate transaminase (EC 2.6.1.62), encoded by 1124991.3.peg.813.
- ATP + CO2 + 7,8-Diaminononanoate → ADP + Dethiobiotin + 3 H+ + phosphate in the cytosol. dethiobiotin synthase (EC 6.3.3.3), encoded by 1124991.3.peg.3262 or 1124991.3.peg.817.
- S-Adenosyl-L-methionine + Dethiobiotin + Sulfur → Biotin + 5-Deoxyadenosine + H+ + L-methionine in the cytosol. Biotin synthase (EC 2.8.1.6), encoded by 1124991.3.peg.814.
- L-alanine + H+ + Pimeloyl-ACP ⇌ 8-Amino-7-oxononanoate + acyl carrier protein + CO2 in the cytosol. 8-amino-7-oxononanoate synthase (pimeloyl-ACP) (EC 2.3.1.47), encoded by 1124991.3.peg.815.
- Biotinyl-5-AMP + Diphosphate → ATP + Biotin + H+ in the cytosol. biotin-[acetyl-CoA-carboxylase] ligase, irreversible, encoded by g.24411.CDS.3338.
- Holocarboxylase (biotin covalent bound to Lys residue of apoC) + ATP + Bicarbonate → ADP + Carboxybiotin-carboxyl-carrier protein + H+ + phosphate in the cytosol. biotin-carboxyl-carrier-protein:carbon-dioxide ligase (ADP-forming), encoded by g.24411.CDS.3338 and g.24411.CDS.1662 and g.24411.CDS.3338 and g.24411.CDS.1006.
- Biocytin + H2O → Biotin + L-lysinium(1+) in the cytosol. Biotinidase (Biotin) (EC 3.5.1.12), encoded by g.24411.CDS.1422.
- H+ + Malonyl-[acyl-carrier protein] + Malonyl-CoA methyl ester → 3-ketoglutaryl-ACP methyl ester + CO2 + CoA in the cytosol. Malonyl-CoA condensation catalyzed by FabH, encoded by 1124991.3.peg.816.
- 3-ketoglutaryl-ACP methyl ester + H+ + NADPH → 3-hydroxyglutaryl-ACP methyl ester + NADP+ in the cytosol. 3-ketoacyl-ACP-reductase (FabG), encoded by 1124991.3.peg.816.
- 3-hydroxyglutaryl-ACP methyl ester → Enoylglutaryl-ACP methyl ester + H2O in the cytosol. 3-hydroxyacyl-ACP-dehydratase (FabZ), encoded by 1124991.3.peg.816.
- Enoylglutaryl-ACP methyl ester + H+ + NADPH → Glutaryl-ACP methyl ester + NADP+ in the cytosol. Enoyl-ACP-reductase (FabI), encoded by 1124991.3.peg.816.
- Glutaryl-ACP methyl ester + H+ + Malonyl-[acyl-carrier protein] → 3-ketopimeloyl-ACP methyl ester + acyl carrier protein + CO2 in the cytosol. Glutaryl-ACP condensation catalyzed by FabB or FabF, encoded by 1124991.3.peg.816.
- 3-ketopimeloyl-ACP methyl ester + H+ + NADPH → 3-hydroxypimeloyl-ACP methyl ester + NADP+ in the cytosol. 3-ketoacyl-ACP-reductase (FabG), encoded by 1124991.3.peg.816.
- 3-hydroxypimeloyl-ACP methyl ester → Enoylpimeloyl-ACP methyl ester + H2O in the cytosol. 3-hydroxyacyl-ACP-dehydratase (FabZ), encoded by 1124991.3.peg.816.
- Enoylpimeloyl-ACP methyl ester + H+ + NADPH → NADP+ + Pimeloyl-ACP methyl ester in the cytosol. Enoyl-ACP-reductase (FabI), encoded by 1124991.3.peg.816.
- H2O + Pimeloyl-ACP methyl ester → H+ + methanol + Pimeloyl-ACP in the cytosol. Cleavage of ester from pimeloyl-ACP methyl ester (BioH), encoded by 1124991.3.peg.2853.

Genes: 1124991.3.peg.816, 1124991.3.peg.813, g.24411.CDS.461, 1124991.3.peg.815, g.24411.CDS.3338, g.24411.CDS.1662, g.24411.CDS.1006, g.24411.CDS.1422, 1124991.3.peg.814, 1124991.3.peg.3262, 1124991.3.peg.817, 1124991.3.peg.2853